1496.5989.PATRIC.KEGGprot.bhi (csbl/cdifficile_diet_interactions): Glyoxylate and dicarboxylate metabolism
Organism: an organism or community that the file does not name
9 reactions and 19 genes.
The model file names no subsystems; reactions are grouped by the subsystem or pathway that their identifiers have in BiGG, VMH, KEGG or MetaCyc, so a group may be only a fragment of its pathway.
Identifiers like cdf:CD630_36050 are KEGG genes, often of other species, which seem to stand in for this genome's matching genes.

1. Phosphoglycolate Phosphatase, Glyoxysomal, EC 3.1.3.18
   2-Phosphoglycolate + H2O -> Glycolate + Phosphate  (cytosol)
   Genes: cdf:CD630_36050 or cdf:CD630_25730

2. (S)-2-Hydroxy-Acid Oxidase, EC 1.1.3.15
   O2 + Glycolate -> H2O2 + Glyoxalate  (cytosol)
   Genes: bts:Btus_1991 or cdf:CD630_11730

3. 2-Keto-4-Hydroxyglutaric Aldolase, EC 4.1.3.16, 4.1.3.42
   4-Hydroxy-2-oxoglutarate <-> Pyruvate + Glyoxalate  (cytosol)
   Genes: cdf:CD630_36260

4. Aminomethyltransferase, EC 1.4.4.2, 1.8.1.4, 2.1.2.10
   NAD + Glycine + Tetrahydrofolate <-> NADH + CO2 + NH3 + 5-10-Methylenetetrahydrofolate  (cytosol)
   Genes: cdc:CD196_1580 or cdf:CD630_16580 or cdf:CD630_00390 or dsl:Dacsa_3563 or cdf:CD630_07230 or cdf:CD630_07290

5. (R)-Glycerate:NADP+ oxidoreductase, EC 1.1.1.60
   NADP + Glycerate <-> Tartronate semialdehyde + NADPH + H+  (cytosol)
   Genes: cdf:CD630_28130

6. 2-Hydroxy-3-Oxopropionate Reductase, EC 1.1.1.60
   NAD + Glycerate <-> NADH + H+ + Tartronate semialdehyde  (cytosol)
   Genes: cdf:CD630_28130

7. Oxalate Decarboxylase, EC 4.1.1.2
   Oxalate + H+ -> CO2 + Formate  (cytosol)
   Genes: bbar:RHAL1_03023

8. Nad+ Oxidoreductase, EC 1.17.1.9, 1.2.1.2
   NAD + Formate -> NADH + CO2  (cytosol)
   Genes: tos:Theos_1375 or chv:CHELV3228_0140 or laqu:R2C4_16760 or colw:A3Q33_18170 or soh:D1869_01445

9. CAT, EC 1.11.1.21, 1.11.1.6
   2 H2O2 -> 2 H2O + O2  (cytosol)
   Genes: rsa:RSal33209_0845